L-valine biosynthesis in Pseudomonas putida KT2440
Subsystem of RA7 (SystemsBioinformatics/pub-data), a genome-scale metabolic model of Pseudomonas putida KT2440. It holds 3 reactions and 6 genes.

- (2R)-2,3-dihydroxy-3-methylbutanoate → 3-methyl-2-oxobutanoate + H2O in the system. 2,3-dihydroxy-isovalerate dehydratase;(R)-2,3-dihydroxy-3-methylbutanoate dehydratase (EC 4.2.1.9), encoded by PP_5128.
- H+ + 2 pyruvate → (S)-2-acetolactate + CO2 in the system. alpha-acetolactate synthase;(S)-2-acetolactate synthase;pyruvate:pyruvate acetaldehydetransferase (decarboxylating) (EC 2.2.1.6), encoded by PP_1394 or PP_3723 or PP_4679 or PP_4680.
- (2R)-2,3-dihydroxy-3-methylbutanoate + NADP+ ⇌ (S)-2-acetolactate + NADPH + H+ in the system. 2,3-dihydroxy-isovalerate:NADP+ oxidoreductase (isomerizing);(R)-2,3-dihydroxy-3-methylbutanoate isomeroreductase (EC 1.1.1.86), encoded by PP_4678.

Genes: PP_5128, PP_1394, PP_3723, PP_4679, PP_4680, PP_4678